A KEGG organism pathway
Organism: Leishmania braziliensis (Eukaryotes > Protists > Euglenozoa > Kinetoplasts)
Genes are placed on KEGG's reference pathway by orthology. The organism may not use every step.

## Reaction sequence 1
1) beta-D-Glucose 6-phosphate <=> D-Glucono-1,5-lactone 6-phosphate. beta-D-Glucose 6-phosphate + NADP+ <=> D-Glucono-1,5-lactone 6-phosphate + NADPH + H+ (R02736, EC 1.1.1.363, 1.1.1.49). Catalysed by glucose-6-phosphate 1-dehydrogenase: LBRM_20_0160. Alternatively: beta-D-Glucose 6-phosphate + NAD+ <=> D-Glucono-1,5-lactone 6-phosphate + NADH + H+ (R10907, EC 1.1.1.363). Catalysed by glucose-6-phosphate 1-dehydrogenase: LBRM_20_0160.
2) D-Glucono-1,5-lactone 6-phosphate <=> 6-Phospho-D-gluconate. D-Glucono-1,5-lactone 6-phosphate + H2O <=> 6-Phospho-D-gluconate (R02035, EC 3.1.1.31). Catalysed by 6-phosphogluconolactonase: LBRM_26_2630, LBRM_26_2660.
3) 6-Phospho-D-gluconate <=> D-Ribulose 5-phosphate. 6-Phospho-D-gluconate + NADP+ <=> D-Ribulose 5-phosphate + CO2 + NADPH + H+ (R01528, EC 1.1.1.44). Catalysed by 6-phosphogluconate dehydrogenase: LBRM_34_3250. Alternatively: 6-Phospho-D-gluconate + NAD+ <=> D-Ribulose 5-phosphate + CO2 + NADH + H+ (R10221, EC 1.1.1.343). Catalysed by 6-phosphogluconate dehydrogenase: LBRM_34_3250.
4) D-Ribulose 5-phosphate <=> D-Xylulose 5-phosphate (R01529, EC 5.1.3.1). Catalysed by ribulose-phosphate 3-epimerase: LBRM_33_1830, LBRM_34_3660.
5) From the product of step 3: D-Ribulose 5-phosphate <=> D-Ribose 5-phosphate. D-Ribose 5-phosphate <=> D-Ribulose 5-phosphate (R01056, EC 5.3.1.6). Catalysed by ribose 5-phosphate isomerase B: LBRM_28_2170.
6) D-Ribose 5-phosphate + D-Xylulose 5-phosphate <=> Sedoheptulose 7-phosphate + D-Glyceraldehyde 3-phosphate. Sedoheptulose 7-phosphate + D-Glyceraldehyde 3-phosphate <=> D-Ribose 5-phosphate + D-Xylulose 5-phosphate (R01641, EC 2.2.1.1). Catalysed by transketolase: LBRM_24_2140.
7) Sedoheptulose 7-phosphate + D-Glyceraldehyde 3-phosphate <=> D-Erythrose 4-phosphate + D-Fructose 6-phosphate (R08575, EC 2.2.1.2). Catalysed by transaldolase: LBRM_16_0750.
8) D-Erythrose 4-phosphate + D-Xylulose 5-phosphate <=> D-Fructose 6-phosphate + D-Glyceraldehyde 3-phosphate. D-Fructose 6-phosphate + D-Glyceraldehyde 3-phosphate <=> D-Erythrose 4-phosphate + D-Xylulose 5-phosphate (R01067, EC 2.2.1.1). Catalysed by transketolase: LBRM_24_2140.
9) D-Fructose 6-phosphate <=> alpha-D-Glucose 6-phosphate. alpha-D-Glucose 6-phosphate <=> D-Fructose 6-phosphate (R13199, EC 5.3.1.9). Catalysed by glucose-6-phosphate isomerase: PGI (LBRM_12_0490).
10) alpha-D-Glucose 6-phosphate <=> beta-D-Glucose 6-phosphate (R02739, EC 5.1.3.15, 5.3.1.9). Catalysed by glucose-6-phosphate 1-epimerase: LBRM_20_2970; glucose-6-phosphate isomerase: PGI.

## Reaction sequence 2 (genes listed for only part of it)
1) CO2 + D-Ribulose 1,5-bisphosphate <=> 3-Phospho-D-glycerate. Reaction R00024. No gene is listed for this step.
2) 3-Phospho-D-glycerate <=> 3-Phospho-D-glyceroyl phosphate. ATP + 3-Phospho-D-glycerate <=> ADP + 3-Phospho-D-glyceroyl phosphate (R01512, EC 2.7.2.3). Catalysed by phosphoglycerate kinase: LBRM_20_4190, LBRM_30_3420.
3) 3-Phospho-D-glyceroyl phosphate <=> D-Glyceraldehyde 3-phosphate. D-Glyceraldehyde 3-phosphate + Orthophosphate + NAD+ <=> 3-Phospho-D-glyceroyl phosphate + NADH + H+ (R01061, EC 1.2.1.12). Catalysed by glyceraldehyde 3-phosphate dehydrogenase (phosphorylating): LBRM_30_2950, LBRM_34_4710.
4) D-Glyceraldehyde 3-phosphate <=> Glycerone phosphate (R01015, EC 5.3.1.1). Catalysed by triosephosphate isomerase (TIM): LBRM_20_5360.
5) D-Glyceraldehyde 3-phosphate + Glycerone phosphate <=> D-Fructose 1,6-bisphosphate. D-Fructose 1,6-bisphosphate <=> Glycerone phosphate + D-Glyceraldehyde 3-phosphate (R01068, EC 4.1.2.13). Catalysed by fructose-bisphosphate aldolase, class I: LBRM_35_1390.
6) D-Fructose 1,6-bisphosphate <=> D-Fructose 6-phosphate. D-Fructose 1,6-bisphosphate + H2O <=> D-Fructose 6-phosphate + Orthophosphate (R00762, EC 3.1.3.11). Catalysed by fructose-1,6-bisphosphatase I: LBRM_04_1170.
7) D-Fructose 6-phosphate + D-Glyceraldehyde 3-phosphate <=> D-Erythrose 4-phosphate + D-Xylulose 5-phosphate. Reaction R01067 (LBRM_24_2140), as in step 8 of reaction sequence 1.
8) D-Erythrose 4-phosphate + Glycerone phosphate <=> Sedoheptulose 1,7-bisphosphate. Sedoheptulose 1,7-bisphosphate <=> Glycerone phosphate + D-Erythrose 4-phosphate (R01829, EC 4.1.2.13). Catalysed by fructose-bisphosphate aldolase, class I: LBRM_35_1390.
9) From the product of step 7: D-Erythrose 4-phosphate + D-Fructose 6-phosphate <=> Sedoheptulose 7-phosphate + D-Glyceraldehyde 3-phosphate. Reaction R08575 (LBRM_16_0750), as in step 7 of reaction sequence 1.
10) From the product of step 8: Sedoheptulose 1,7-bisphosphate <=> Sedoheptulose 7-phosphate. Reaction R01845. No gene is listed for this step.
11) Sedoheptulose 7-phosphate + D-Glyceraldehyde 3-phosphate <=> D-Ribose 5-phosphate + D-Xylulose 5-phosphate. Reaction R01641 (LBRM_24_2140), as in step 6 of reaction sequence 1.
12) D-Ribose 5-phosphate <=> D-Ribulose 5-phosphate. Reaction R01056 (LBRM_28_2170), as in step 5 of reaction sequence 1.
13) From the product of step 11: D-Xylulose 5-phosphate <=> D-Ribulose 5-phosphate. Reaction R01529 (LBRM_33_1830, LBRM_34_3660), as in step 4 of reaction sequence 1.
14) D-Ribulose 5-phosphate <=> D-Ribulose 1,5-bisphosphate. Reaction R01523. No gene is listed for this step.

## Reaction sequence 3 (genes listed for only part of it)
1) Phosphoenolpyruvate <=> Oxaloacetate. Reaction R00345. No gene is listed for this step.
2) Oxaloacetate <=> L-Aspartate. L-Aspartate + 2-Oxoglutarate <=> Oxaloacetate + L-Glutamate (R00355, EC 2.6.1.1). Catalysed by aspartate aminotransferase, cytoplasmic: LBRM_34_0810; aspartate aminotransferase, mitochondrial: LBRM_24_0370.
3) L-Aspartate <=> Oxaloacetate. Reaction R00355 (LBRM_34_0810, LBRM_24_0370), as in step 2 of reaction sequence 3.
4) Oxaloacetate <=> (S)-Malate. (S)-Malate + NAD+ <=> Oxaloacetate + NADH + H+ (R00342, EC 1.1.1.37). Catalysed by malate dehydrogenase: cMDH (LBRM_28_3070); malate dehydrogenase: LBRM_19_1020, mMDH (LBRM_20_0010), LBRM_20_0020, LBRM_20_0030, LBRM_20_0040.
5) (S)-Malate <=> Pyruvate. Reaction R00214. No gene is listed for this step.
6) Pyruvate <=> L-Alanine. L-Alanine + 2-Oxoglutarate <=> Pyruvate + L-Glutamate (R00258, EC 2.6.1.2). Catalysed by alanine transaminase: ALAT (LBRM_12_0630).
7) L-Alanine <=> Pyruvate. Reaction R00258 (ALAT), as in step 6 of reaction sequence 3.
8) Pyruvate <=> Phosphoenolpyruvate. ATP + Pyruvate + Orthophosphate <=> AMP + Phosphoenolpyruvate + Diphosphate (R00206, EC 2.7.9.1). Catalysed by pyruvate, orthophosphate dikinase: LBRM_11_0800.

## Further reactions
* Acetyl-CoA <=> Malonyl-CoA. ATP + Acetyl-CoA + HCO3- <=> ADP + Orthophosphate + Malonyl-CoA (R00742, EC 6.4.1.2). Catalysed by acetyl-CoA carboxylase / biotin carboxylase 1: LBRM_31_3340.
* 3-Hydroxypropionyl-CoA <=> Propenoyl-CoA. 3-Hydroxypropionyl-CoA <=> Propenoyl-CoA + H2O (R03045, EC 4.2.1.17). Catalysed by enoyl-CoA hydratase: LBRM_29_2280.
* Propanoyl-CoA <=> (S)-Methylmalonyl-CoA. ATP + Propanoyl-CoA + HCO3- <=> ADP + Orthophosphate + (S)-Methylmalonyl-CoA (R01859, EC 6.4.1.3). Catalysed by propionyl-CoA carboxylase alpha subunit: LBRM_01_0080; propionyl-CoA carboxylase beta subunit: LBRM_28_0510.
* (S)-Methylmalonyl-CoA <=> (R)-Methylmalonyl-CoA. (R)-Methylmalonyl-CoA <=> (S)-Methylmalonyl-CoA (R02765, EC 5.1.99.1). Catalysed by methylmalonyl-CoA/ethylmalonyl-CoA epimerase: LBRM_26_0040.
* (R)-Methylmalonyl-CoA <=> Succinyl-CoA (R00833, EC 5.4.99.2). Catalysed by methylmalonyl-CoA mutase: LBRM_27_0310.
* Succinate <=> Fumarate. Quinone + Succinate <=> Hydroquinone + Fumarate (R02164, EC 1.3.5.1). Catalysed by succinate dehydrogenase (ubiquinone) flavoprotein subunit: LBRM_24_1690.
* Fumarate <=> (S)-Malate. (S)-Malate <=> Fumarate + H2O (R01082, EC 4.2.1.2). Catalysed by fumarate hydratase, class I: LBRM_24_0320, LBRM_29_1930.
* Crotonoyl-CoA <=> (S)-3-Hydroxybutanoyl-CoA. (S)-3-Hydroxybutanoyl-CoA <=> Crotonoyl-CoA + H2O (R03026, EC 4.2.1.17). Catalysed by enoyl-CoA hydratase: LBRM_29_2280.
* (S)-3-Hydroxybutanoyl-CoA <=> Acetoacetyl-CoA. (S)-3-Hydroxybutanoyl-CoA + NAD+ <=> Acetoacetyl-CoA + NADH + H+ (R01975, EC 1.1.1.35). Catalysed by 3-hydroxyacyl-CoA dehydrogenase: LBRM_35_1270.
* Acetoacetyl-CoA <=> Acetyl-CoA. 2 Acetyl-CoA <=> CoA + Acetoacetyl-CoA (R00238, EC 2.3.1.16). Catalysed by acetyl-CoA acyltransferase: LBRM_23_0840, LBRM_31_1840.
* 2-Oxoglutarate <=> Isocitrate. Isocitrate + NADP+ <=> 2-Oxoglutarate + CO2 + NADPH + H+ (R00267, EC 1.1.1.42). Catalysed by isocitrate dehydrogenase: LBRM_10_0310, LBRM_33_2820.
* Isocitrate <=> cis-Aconitate. Isocitrate <=> cis-Aconitate + H2O (R01900, EC 4.2.1.3). Catalysed by aconitate hydratase: LBRM_18_0570.
* cis-Aconitate <=> Citrate. Citrate <=> cis-Aconitate + H2O (R01325, EC 4.2.1.3). Catalysed by aconitate hydratase: LBRM_18_0570.
* (2S)-Ethylmalonyl-CoA <=> (2R)-Ethylmalonyl-CoA (R09979, EC 5.1.99.1). Catalysed by methylmalonyl-CoA/ethylmalonyl-CoA epimerase: LBRM_26_0040.
* Oxaloacetate + Acetyl-CoA <=> Citrate. Citrate + CoA <=> Acetyl-CoA + H2O + Oxaloacetate (R00351, EC 2.3.3.1). Catalysed by citrate synthase: LBRM_18_0760, LBRM_18_0770.
* Isocitrate <=> Oxalosuccinate. Isocitrate + NADP+ <=> Oxalosuccinate + NADPH + H+ (R01899, EC 1.1.1.42). Catalysed by isocitrate dehydrogenase: LBRM_10_0310, LBRM_33_2820.
* Oxalosuccinate <=> 2-Oxoglutarate. Oxalosuccinate <=> 2-Oxoglutarate + CO2 (R00268, EC 1.1.1.42). Catalysed by isocitrate dehydrogenase: LBRM_10_0310, LBRM_33_2820.
* 2-Oxoglutarate <=> L-Glutamate. L-Glutamate + NADP+ + H2O <=> 2-Oxoglutarate + Ammonia + NADPH + H+ (R00248, EC 1.4.1.4). Catalysed by glutamate dehydrogenase (NADP+): LBRM_28_3120.
* 5-Oxopentanoate <=> Glutarate. 5-Oxopentanoate + NAD+ + H2O <=> Glutarate + NADH + H+ (R02401, EC 1.2.1.20). Catalysed by succinate-semialdehyde dehydrogenase / glutarate-semialdehyde dehydrogenase: LBRM_35_1950.
* Glycine <=> L-Serine. 5,10-Methylenetetrahydrofolate + Glycine + H2O <=> Tetrahydrofolate + L-Serine (R00945, EC 2.1.2.1). Catalysed by glycine hydroxymethyltransferase: SHMT-S (LBRM_14_1490), SHMT-L (LBRM_28_2560).
* 2-Phospho-D-glycerate <=> Phosphoenolpyruvate. 2-Phospho-D-glycerate <=> Phosphoenolpyruvate + H2O (R00658, EC 4.2.1.11). Catalysed by enolase 1/2/3: ENOL (LBRM_14_1320), ENOL (LBRM_14_1330), LBRM_32_4000.
* 5-Carboxy-2-pentenoyl-CoA <=> (3S)-3-Hydroxyadipyl-CoA. 5-Carboxy-2-pentenoyl-CoA + H2O <=> (3S)-3-Hydroxyadipyl-CoA (R06942, EC 4.2.1.17). Catalysed by enoyl-CoA hydratase: LBRM_29_2280.
* (3S)-3-Hydroxyadipyl-CoA <=> 3-Oxoadipyl-CoA. (3S)-3-Hydroxyadipyl-CoA + NAD+ <=> 3-Oxoadipyl-CoA + NADH + H+ (R06941, EC 1.1.1.35). Catalysed by 3-hydroxyacyl-CoA dehydrogenase: LBRM_35_1270.
* 3-Oxoadipyl-CoA <=> Succinyl-CoA. Succinyl-CoA + Acetyl-CoA <=> CoA + 3-Oxoadipyl-CoA (R00829, EC 2.3.1.16). Catalysed by acetyl-CoA acyltransferase: LBRM_23_0840, LBRM_31_1840.
* Acetate <=> Acetyl-CoA. ATP + Acetate + CoA <=> AMP + Diphosphate + Acetyl-CoA (R00235, EC 6.2.1.1). Catalysed by acetyl-CoA synthetase: LBRM_23_0580, LBRM_23_0800.
* Formate + Tetrahydrofolate <=> 10-Formyltetrahydrofolate. Tetrahydrofolate + Formate + ATP <=> ADP + Orthophosphate + 10-Formyltetrahydrofolate (R00943, EC 6.3.4.3). Catalysed by methylenetetrahydrofolate dehydrogenase (NADP+) / methenyltetrahydrofolate cyclohydrolase / formyltetrahydrofolate synthetase: FTHS (LBRM_30_2550).
* 10-Formyltetrahydrofolate <=> 5,10-Methenyltetrahydrofolate. 5,10-Methenyltetrahydrofolate + H2O <=> 10-Formyltetrahydrofolate + H+ (R01655, EC 3.5.4.9). Catalysed by methylenetetrahydrofolate dehydrogenase (NADP+) / methenyltetrahydrofolate cyclohydrolase / formyltetrahydrofolate synthetase: FTHS; methylenetetrahydrofolate dehydrogenase (NADP+) / methenyltetrahydrofolate cyclohydrolase: LBRM_26_0350.
* 5,10-Methenyltetrahydrofolate <=> 5,10-Methylenetetrahydrofolate. 5,10-Methylenetetrahydrofolate + NADP+ <=> 5,10-Methenyltetrahydrofolate + NADPH (R01220, EC 1.5.1.5). Catalysed by methylenetetrahydrofolate dehydrogenase (NADP+) / methenyltetrahydrofolate cyclohydrolase / formyltetrahydrofolate synthetase: FTHS; methylenetetrahydrofolate dehydrogenase (NADP+) / methenyltetrahydrofolate cyclohydrolase: LBRM_26_0350.
* 5,10-Methylenetetrahydrofolate <=> 5-Methyltetrahydrofolate. 5-Methyltetrahydrofolate + NAD+ <=> 5,10-Methylenetetrahydrofolate + NADH + H+ (R07168, EC 1.5.1.20). Catalysed by methylenetetrahydrofolate reductase [NAD(P)H]: LBRM_35_6720.
* (2R)-3-Sulfolactate <=> 3-Sulfopyruvate. (2R)-3-Sulfolactate + NAD+ <=> 3-Sulfopyruvate + NADH + H+ (R07136, EC 1.1.1.37). Catalysed by malate dehydrogenase: cMDH; malate dehydrogenase: LBRM_19_1020, mMDH, LBRM_20_0020, LBRM_20_0030, LBRM_20_0040.
* Glycerone <=> Glycerone phosphate. ATP + Glycerone <=> ADP + Glycerone phosphate (R01011, EC 2.7.1.29). Catalysed by triose/dihydroxyacetone kinase / FAD-AMP lyase (cyclizing): LBRM_10_0420.
* D-Fructose 6-phosphate <=> D-Fructose 1,6-bisphosphate. ATP + D-Fructose 6-phosphate <=> ADP + D-Fructose 1,6-bisphosphate (R00756, EC 2.7.1.11). Catalysed by 6-phosphofructokinase 1: LBRM_29_2480.
* Oxaloacetate <=> Phosphoenolpyruvate. ATP + Oxaloacetate <=> ADP + Phosphoenolpyruvate + CO2 (R00341, EC 4.1.1.49). Catalysed by phosphoenolpyruvate carboxykinase (ATP): LBRM_27_1920.
* Acetaldehyde <=> Acetate. Acetaldehyde + NAD+ + H2O <=> Acetate + NADH + H+ (R00710, EC 1.2.1.3). Catalysed by aldehyde dehydrogenase (NAD+): LBRM_25_1100, LBRM_30_2880.
* Succinate <=> Succinyl-CoA. ITP + Succinate + CoA <=> IDP + Orthophosphate + Succinyl-CoA (R00727, EC 6.2.1.4). Catalysed by succinyl-CoA synthetase alpha subunit: LBRM_25_1700, LBRM_25_1710; succinyl-CoA synthetase beta subunit: LBRM_35_3170.
* Pyruvate <=> Phosphoenolpyruvate. ATP + Pyruvate <=> ADP + Phosphoenolpyruvate (R00200, EC 2.7.1.40). Catalysed by pyruvate kinase: LBRM_34_0010, LBRM_34_0040, LBRM_34_0060.
* Pyruvate <=> Acetyl-CoA. Pyruvate + CoA + NAD+ <=> Acetyl-CoA + CO2 + NADH + H+ (R00209, EC 1.2.1.104). Catalysed by pyruvate dehydrogenase E1 component subunit alpha: LBRM_18_1410; dihydrolipoyl dehydrogenase: LBRM_31_0230, LBRM_31_2980, LBRM_31_2990, LBRM_32_3600; pyruvate dehydrogenase E2 component (dihydrolipoyllysine-residue acetyltransferase): LBRM_21_0610, LBRM_35_2870.
* Pyruvate + Succinate semialdehyde <=> 2,4-Dihydroxyhept-2-enedioate. Succinate semialdehyde + Pyruvate <=> 2,4-Dihydroxyhept-2-enedioate (R01647, EC 4.1.2.52). Catalysed by 4-hydroxy-2-oxoheptanedioate aldolase: LBRM_25_1570.
* Succinate semialdehyde <=> Succinate. Succinate semialdehyde + NAD+ + H2O <=> Succinate + NADH + H+ (R00713, EC 1.2.1.16). Catalysed by succinate-semialdehyde dehydrogenase / glutarate-semialdehyde dehydrogenase: LBRM_35_1950.
* Succinate semialdehyde <=> Succinate. Succinate semialdehyde + NADP+ + H2O <=> Succinate + NADPH + H+ (R00714, EC 1.2.1.16, 1.2.1.79). Catalysed by succinate-semialdehyde dehydrogenase / glutarate-semialdehyde dehydrogenase: LBRM_35_1950.
* L-Glutamate <=> 2-Oxoglutarate. L-Glutamate + NAD+ + H2O <=> 2-Oxoglutarate + Ammonia + NADH + H+ (R00243, EC 1.4.1.2). Catalysed by glutamate dehydrogenase: GDH (LBRM_15_1050).
* 2-Oxoglutarate <=> Succinyl-CoA. 2-Oxoglutarate + CoA + NAD+ <=> Succinyl-CoA + CO2 + NADH + H+ (R08549, EC 1.2.1.105). Catalysed by 2-oxoglutarate dehydrogenase E1 component: LBRM_27_0960, LBRM_35_3700; dihydrolipoyl dehydrogenase: LBRM_31_0230, LBRM_31_2980, LBRM_31_2990, LBRM_32_3600; 2-oxoglutarate dehydrogenase E2 component (dihydrolipoamide succinyltransferase): LBRM_28_2620.
* L-Glutamate <=> L-Glutamyl-tRNA(Glu). tRNA(Glu) + L-Glutamate + ATP <=> L-Glutamyl-tRNA(Glu) + Diphosphate + AMP (R05578, EC 6.1.1.17). Catalysed by glutamyl-tRNA synthetase: LBRM_30_3280.
* 3-Phospho-D-glycerate <=> 3-Phosphonooxypyruvate. 3-Phospho-D-glycerate + NAD+ <=> 3-Phosphonooxypyruvate + NADH + H+ (R01513, EC 1.1.1.95). Catalysed by D-3-phosphoglycerate dehydrogenase / 2-oxoglutarate reductase: LBRM_03_0050.
* D-Ribose 5-phosphate <=> 5-Phospho-alpha-D-ribose 1-diphosphate. ATP + D-Ribose 5-phosphate <=> AMP + 5-Phospho-alpha-D-ribose 1-diphosphate (R01049, EC 2.7.6.1). Catalysed by ribose-phosphate pyrophosphokinase: LBRM_08_0540, LBRM_08_0900, LBRM_33_2210, LBRM_35_5650.
* Hydrogen sulfide + O-Acetyl-L-serine <=> Acetate + L-Cysteine. O-Acetyl-L-serine + Hydrogen sulfide <=> L-Cysteine + Acetate (R00897, EC 2.5.1.47). Catalysed by cysteine synthase: LBRM_35_3820.
* L-Serine <=> 5,10-Methylenetetrahydromethanopterin. L-Serine + 5,6,7,8-Tetrahydromethanopterin <=> 5,10-Methylenetetrahydromethanopterin + Glycine + H2O (R09099, EC 2.1.2.1). Catalysed by glycine hydroxymethyltransferase: SHMT-S, SHMT-L.
* 2-Phospho-D-glycerate <=> 3-Phospho-D-glycerate (R01518, EC 5.4.2.12). Catalysed by 2,3-bisphosphoglycerate-independent phosphoglycerate mutase: LBRM_35_7010.
* alpha-D-Glucose 6-phosphate <=> beta-D-Fructose 6-phosphate (R02740, EC 5.3.1.9). Catalysed by glucose-6-phosphate isomerase: PGI.
* 5-Methyltetrahydrofolate <=> 5,10-Methylenetetrahydrofolate. 5-Methyltetrahydrofolate + NADP+ <=> 5,10-Methylenetetrahydrofolate + NADPH + H+ (R01224, EC 1.5.1.20). Catalysed by methylenetetrahydrofolate reductase [NAD(P)H]: LBRM_35_6720.
* 3-Oxopimeloyl-CoA <=> Glutaryl-CoA. 3-Oxopimeloyl-CoA + CoA <=> Glutaryl-CoA + Acetyl-CoA (R05586, EC 2.3.1.16). Catalysed by acetyl-CoA acyltransferase: LBRM_23_0840, LBRM_31_1840.
* Ammonia <=> L-Glutamine. ATP + L-Glutamate + Ammonia <=> ADP + Orthophosphate + L-Glutamine (R00253, EC 6.3.1.2). Catalysed by glutamine synthetase: LBRM_06_0350.
* Thiosulfate <=> Sulfite. Thiosulfate + Cyanide ion <=> Sulfite + Thiocyanate (R01931, EC 2.8.1.1). Catalysed by thiosulfate/3-mercaptopyruvate sulfurtransferase: MST (LBRM_05_0970).
* D-Glucose 1-phosphate <=> UDP-glucose. UTP + D-Glucose 1-phosphate <=> Diphosphate + UDP-glucose (R00289, EC 2.7.7.64, 2.7.7.9). Catalysed by UTP--glucose-1-phosphate uridylyltransferase: LBRM_18_1050; UDP-sugar pyrophosphorylase: USP (LBRM_17_1270).
* Ethanol <=> Acetaldehyde. Ethanol + NADP+ <=> Acetaldehyde + NADPH + H+ (R00746, EC 1.1.1.2). Catalysed by alcohol dehydrogenase (NADP+): LBRM_27_2620.
* D-Fructose 1-phosphate <=> Glycerone phosphate. D-Fructose 1-phosphate <=> Glycerone phosphate + D-Glyceraldehyde (R02568, EC 4.1.2.13). Catalysed by fructose-bisphosphate aldolase, class I: LBRM_35_1390.
* alpha-D-Glucose <=> beta-D-Glucose (R01602, EC 5.1.3.3). Catalysed by aldose 1-epimerase: LBRM_23_0460, LBRM_34_0970.
* beta-D-Glucose <=> beta-D-Glucose 6-phosphate. ATP + beta-D-Glucose <=> ADP + beta-D-Glucose 6-phosphate (R01600, EC 2.7.1.1, 2.7.1.2). Catalysed by hexokinase: LBRM_21_0310; glucokinase: LBRM_35_2550.
* alpha-D-Glucose <=> alpha-D-Glucose 6-phosphate. ATP + alpha-D-Glucose <=> ADP + alpha-D-Glucose 6-phosphate (R01786, EC 2.7.1.1, 2.7.1.2). Catalysed by hexokinase: LBRM_21_0310; glucokinase: LBRM_35_2550.
* D-Glucose 1-phosphate <=> alpha-D-Glucose 6-phosphate (R00959, EC 5.4.2.2). Catalysed by phosphoglucomutase: LBRM_20_3380, LBRM_21_0700.
* Benzoyl phosphate <=> Benzoate. Benzoyl phosphate + H2O <=> Benzoate + Orthophosphate (R01421, EC 3.6.1.7). Catalysed by acylphosphatase: LBRM_25_1520.
* D-Glucuronate 1-phosphate <=> UDP-glucuronate. UTP + D-Glucuronate 1-phosphate <=> Diphosphate + UDP-glucuronate (R01381, EC 2.7.7.64). Catalysed by UDP-sugar pyrophosphorylase: USP.
* L-Homoserine <=> O-Phospho-L-homoserine. ATP + L-Homoserine <=> ADP + O-Phospho-L-homoserine (R01771, EC 2.7.1.39). Catalysed by homoserine kinase: LBRM_30_3070.
* O-Phospho-L-homoserine <=> L-Threonine. O-Phospho-L-homoserine + H2O <=> L-Threonine + Orthophosphate (R01466, EC 4.2.3.1). Catalysed by threonine synthase: LBRM_14_0350.
* L-Homoserine <=> L-Aspartate 4-semialdehyde. L-Homoserine + NAD+ <=> L-Aspartate 4-semialdehyde + NADH + H+ (R01773, EC 1.1.1.3). Catalysed by homoserine dehydrogenase: LBRM_07_0270.
* L-Homoserine <=> L-Aspartate 4-semialdehyde. L-Homoserine + NADP+ <=> L-Aspartate 4-semialdehyde + NADPH + H+ (R01775, EC 1.1.1.3). Catalysed by homoserine dehydrogenase: LBRM_07_0270.
* 6-Hydroxyhexanoic acid <=> Adipate semialdehyde. 6-Hydroxyhexanoic acid + NADP+ <=> Adipate semialdehyde + NADPH + H+ (R05231, EC 1.1.1.2). Catalysed by alcohol dehydrogenase (NADP+): LBRM_27_2620.
* D-Allose 6-phosphate <=> D-Allulose 6-phosphate (R09030, EC 5.3.1.6). Catalysed by ribose 5-phosphate isomerase B: LBRM_28_2170.
* 7-Methyl-3-oxo-6-octenoyl-CoA <=> 5-Methylhex-4-enoyl-CoA + Acetyl-CoA. 7-Methyl-3-oxo-6-octenoyl-CoA + CoA <=> 5-Methylhex-4-enoyl-CoA + Acetyl-CoA (R08091, EC 2.3.1.16). Catalysed by acetyl-CoA acyltransferase: LBRM_23_0840, LBRM_31_1840.
* 3-Hydroxy-5-methylhex-4-enoyl-CoA <=> 5-Methyl-3-oxo-4-hexenoyl-CoA. 3-Hydroxy-5-methylhex-4-enoyl-CoA + NAD+ <=> 5-Methyl-3-oxo-4-hexenoyl-CoA + NADH + H+ (R08094, EC 1.1.1.35). Catalysed by 3-hydroxyacyl-CoA dehydrogenase: LBRM_35_1270.
* 5-Methyl-3-oxo-4-hexenoyl-CoA <=> 3-Methylcrotonyl-CoA. 5-Methyl-3-oxo-4-hexenoyl-CoA + CoA <=> 3-Methylcrotonyl-CoA + Acetyl-CoA (R08095, EC 2.3.1.16). Catalysed by acetyl-CoA acyltransferase: LBRM_23_0840, LBRM_31_1840.
* Chloroacetaldehyde <=> Chloroacetic acid. Chloroacetaldehyde + NAD+ + H2O <=> Chloroacetic acid + NADH + H+ (R05286, EC 1.2.1.3). Catalysed by aldehyde dehydrogenase (NAD+): LBRM_25_1100, LBRM_30_2880.
* trans-3-Chloroallyl aldehyde <=> trans-3-Chloroacrylic acid. trans-3-Chloroallyl aldehyde + H2O <=> trans-3-Chloroacrylic acid + 2 H+ (R05237, EC 1.2.1.3). Catalysed by aldehyde dehydrogenase (NAD+): LBRM_25_1100, LBRM_30_2880.
* cis-3-Chloroallyl aldehyde <=> cis-3-Chloroacrylic acid. cis-3-Chloroallyl aldehyde + H2O <=> cis-3-Chloroacrylic acid + 2 H+ (R05238, EC 1.2.1.3). Catalysed by aldehyde dehydrogenase (NAD+): LBRM_25_1100, LBRM_30_2880.
* Benzoylacetyl-CoA <=> Benzoyl-CoA. Benzoylacetyl-CoA + CoA <=> Benzoyl-CoA + Acetyl-CoA (R05506, EC 2.3.1.16). Catalysed by acetyl-CoA acyltransferase: LBRM_23_0840, LBRM_31_1840.
* 3,24-Dioxocholest-4-en-26-oyl-CoA <=> 3-Oxochol-4-en-24-oyl-CoA. 3,24-Dioxocholest-4-en-26-oyl-CoA + CoA <=> 3-Oxochol-4-en-24-oyl-CoA + Propanoyl-CoA (R13467, EC 2.3.1.16). Catalysed by acetyl-CoA acyltransferase: LBRM_23_0840, LBRM_31_1840.
* 3,22-Dioxochol-4-en-24-oyl-CoA <=> 3-Oxopregnene-20-carboxyl-CoA. 3,22-Dioxochol-4-en-24-oyl-CoA + CoA <=> 3-Oxopregnene-20-carboxyl-CoA + Acetyl-CoA (R13471, EC 2.3.1.16). Catalysed by acetyl-CoA acyltransferase: LBRM_23_0840, LBRM_31_1840.
* 3-[(3aS,4S,5R,7aS)-5-Hydroxy-7a-methyl-1-oxooctahydro-1H-inden-4-yl]-3-oxopropanoyl-CoA <=> (3aS,4S,5R,7aS)-5-Hydroxy-7a-methyl-1-oxooctahydro-1H-indene-4-carboxyl-CoA + Acetyl-CoA. 3-[(3aS,4S,5R,7aS)-5-Hydroxy-7a-methyl-1-oxooctahydro-1H-inden-4-yl]-3-oxopropanoyl-CoA + CoA <=> (3aS,4S,5R,7aS)-5-Hydroxy-7a-methyl-1-oxooctahydro-1H-indene-4-carboxyl-CoA + Acetyl-CoA (R13479, EC 2.3.1.16). Catalysed by acetyl-CoA acyltransferase: LBRM_23_0840, LBRM_31_1840.
* 9-Carboxy-6-methyl-3,7-dioxononanoyl-CoA <=> 7-Carboxy-4-methyl-5-oxoheptanoyl-CoA. 9-Carboxy-6-methyl-3,7-dioxononanoyl-CoA + CoA <=> 7-Carboxy-4-methyl-5-oxoheptanoyl-CoA + Acetyl-CoA (R13483, EC 2.3.1.16). Catalysed by acetyl-CoA acyltransferase: LBRM_23_0840, LBRM_31_1840.

The pathway described above: Microbial metabolism in diverse environments - Leishmania braziliensis
KEGG pathway lbz01120
Class: Pathway map

## Modules complete in this genome
* Pentose phosphate pathway (Pentose phosphate cycle) (M00004)
* Pentose phosphate pathway, oxidative phase, glucose-6P => ribulose-5P (M00006)
* Pentose phosphate pathway, non-oxidative phase, fructose-6P => ribose-5P (M00007)
